# Cardiolipin Biosynthesis CL(10:0/i-14:0/i-18:0/i-19:0) (SMP0181338, PW183030)

Organism: Homo sapiens
Category: Metabolic

## Summary
Cardiolipin (CL) is an important component of the inner mitochondrial membrane where it constitutes about 20% of the total lipid composition. It is essential for the optimal function of numerous enzymes that are involved in mitochondrial energy metabolism (Wikipedia). Cardiolipin biosynthesis occurs mainly in the mitochondria, but there also exists an alternative synthesis route for CDP-diacylglycerol that takes place in the endoplasmic reticulum. This second route may supplement this pathway. All membrane-localized enzymes are coloured dark green in the image. First, dihydroxyacetone phosphate (or glycerone phosphate) from glycolysis is used by the cytosolic enzyme glycerol-3-phosphate dehydrogenase [NAD(+)] to synthesize sn-glycerol 3-phosphate. Second, the mitochondrial outer membrane enzyme glycerol-3-phosphate acyltransferase esterifies an acyl-group to the sn-1 position of sn-glycerol 3-phosphate to form 1-acyl-sn-glycerol 3-phosphate (lysophosphatidic acid or LPA). Third, the enzyme 1-acyl-sn-glycerol-3-phosphate acyltransferase converts LPA into phosphatidic acid (PA or 1,2-diacyl-sn-glycerol 3-phosphate) by esterifying an acyl-group to the sn-2 position of the glycerol backbone. PA is then transferred to the inner mitochondrial membrane to continue cardiolipin synthesis. Fourth, magnesium-dependent phosphatidate cytidylyltransferase catalyzes the conversion of PA into CDP-diacylglycerol. Fifth, CDP-diacylglycerol--glycerol-3-phosphate 3-phosphatidyltransferase synthesizes phosphatidylglycerophosphate (PGP). Sixth, phosphatidylglycerophosphatase and protein-tyrosine phosphatase dephosphorylates PGP to form phosphatidylglycerol (PG). Last, cardiolipin synthase catalyzes the synthesis of cardiolipin by transferring a phosphatidyl group from a second CDP-diacylglycerol to PG. It requires a divalent metal cation cofactor.

## Reactions among these elements
1. Dihydroxyacetone phosphate + NADH => Glycerol 3-phosphate + NAD; catalysed by Glycerol-3-phosphate dehydrogenase [NAD(+)], cytoplasmic (GPD1)
2. Decanoyl-CoA + Glycerol 3-phosphate => Coenzyme A + LysoPA(10:0/0:0); catalysed by Glycerol-3-phosphate acyltransferase (GPAM), glycerol-3-phosphate acyltransferase
3. LysoPA(10:0/0:0) + Isotetradecanoyl-CoA => Coenzyme A + PA(10:0/i-14:0); catalysed by 1-Acyl-sn-glycerol-3-phosphate acyltransferase epsilon

## Proteins
Glycerol-3-phosphate dehydrogenase [NAD(+)], cytoplasmic (GPD1, P21695); 1-Acyl-sn-glycerol-3-phosphate acyltransferase epsilon (AGPAT5, Q9NUQ2); Phosphatidate cytidylyltransferase 2 (CDS2, O95674); CDP-diacylglycerol--glycerol-3-phosphate 3-phosphatidyltransferase, mitochondrial (PGS1, Q32NB8); Phosphatidylglycerophosphatase and protein-tyrosine phosphatase 1 (PTPMT1, Q8WUK0); Cardiolipin synthase (CRLS1, Q9UJA2); Glycerol-3-phosphate acyltransferase

## Genes in the diagram
GPAM

## Metabolites
CDP-DG(i-18:0/i-19:0); Coenzyme A; Cytidine monophosphate; Cytidine triphosphate; Decanoyl-CoA; Dihydroxyacetone phosphate; Glycerol 3-phosphate; Hydrogen Ion; Isotetradecanoyl-CoA; LysoPA(10:0/0:0); NAD; NADH; PA(10:0/i-14:0); PG(16:0/16:0); Phosphate; Pyrophosphate; Water

## References
PMID 16678169, PMID 21173190, PMID 22409430, PMID 18238778, PMID 16460752, PMID 24549054, PMID 7772607, PMID 14702039, PMID 17974005